modelKMX_galactosidase (edkerk/pcSecYeastSpecies): Transport (part 64 of 103)
Organism: an organism or community that the file does not name
21473 reactions and 269 genes.
The model file names no subsystems; reactions are grouped by the subsystem or pathway that their identifiers have in BiGG, VMH, KEGG or MetaCyc, so a group may be only a fragment of its pathway.

reaction | equation | compartment | EC | gene rule | PMID
r_0896_fwd_complex_formation | KLMA_60055_folding [endoplasmic reticulum membrane] → r 0896 fwd complex [cytoplasm] | several | - | - | -
r_0896_rvs_complex_formation | KLMA_60055_folding [endoplasmic reticulum membrane] → r 0896 rvs complex [cytoplasm] | several | - | - | -
r_0897_fwd_complex_formation | KLMA_60055_folding [endoplasmic reticulum membrane] → r 0897 fwd complex [cytoplasm] | several | - | - | -
r_0897_rvs_complex_formation | KLMA_60055_folding [endoplasmic reticulum membrane] → r 0897 rvs complex [cytoplasm] | several | - | - | -
r_1382_1_fwd_complex_formation | KLMA_60055_folding [endoplasmic reticulum membrane] → r 1382 1 fwd complex [cytoplasm] | several | - | - | -
r_1382_1_rvs_complex_formation | KLMA_60055_folding [endoplasmic reticulum membrane] → r 1382 1 rvs complex [cytoplasm] | several | - | - | -
KLMA_60067_Post_translation_PSTA_sec_BIP_NEFS_complex | 15 ATP [cytoplasm] + 15 H2O [cytoplasm] + KLMA 60067 translocate 3 [cytoplasm] → 15 H+ [cytoplasm] + 15 ADP [cytoplasm] + 15 phosphate [cytoplasm] + KLMA_60067 [endoplasmic reticulum] | several | - | - | -
KLMA_60067_ERADM_sec_Sbh1p_Sss1p_Ssh1p_Cdc48p_Ubx2p_Ufd1p_Npl4p_complex | 8 Ubiquitin for Transfer [cytoplasm] + KLMA_60067_misf_G5 [endoplasmic reticulum] → 8 Ubiquitin [cytoplasm] + KLMA 60067 misf G6 [cytoplasm] | several | - | - | -
KLMA 60067 mature GLER COPI formation Arf1p Gea1p Gea2p Rer1p Erd2p Cop1p Sec26p Sec27p Sec21p Ret2p Sec28p Ret3p | 2 H2O [cytoplasm] + 2 GTP [cytoplasm] + KLMA 60067 mature[Golgi] [Golgi] → 2 H+ [cytoplasm] + 2 phosphate [cytoplasm] + 2 GDP [cytoplasm] + KLMA 60067 mature COPI G1 [cytoplasm] | several | - | - | -
KLMA 60067 mature GLER COPI uncoating and fission Rer1p Ret2p Cop1p Sec27p Sec21p Bet1p | KLMA 60067 mature COPI G1 [cytoplasm] → KLMA_60067_mature [endoplasmic reticulum] | several | - | - | -
KLMA_60070 Signal peptidase | H2O [cytoplasm] + KLMA 60070 translocate 3 [cytoplasm] → KLMA_60070 [endoplasmic reticulum] + KLMA_60070_sp [endoplasmic reticulum] | several | - | - | -
KLMA_60070_OG_EROG_Pmt2p_Pmt5p_Pmt1p_Pmt6p_Pmt4p_Pmt3p_complex ER O-glycosylation | dolichyl D-mannosyl phosphate [endoplasmic reticulum] + KLMA_60070 [endoplasmic reticulum] → dolichyl phosphate[endoplasmic reticulum] + KLMA_60070_OG_M1 [endoplasmic reticulum] | several | - | - | -
KLMA_60070_OG_M1_ERNG_NG_OSTC_complex ER N-glycosylation | 4 Glucose(3)Mannose(9)GlucoseNAc(2)-PP-dolichol [endoplasmic reticulum] + KLMA_60070_OG_M1 [endoplasmic reticulum] → 4 dolichyl phosphate[endoplasmic reticulum] + KLMA_60070_OG_M1_G3M9 [endoplasmic reticulum] | several | - | - | -
KLMA_60070_export sp to cytosol | KLMA_60070_sp [endoplasmic reticulum] → KLMA 60070 sp [cytoplasm] | several | - | - | -
KLMA_60070_OG_M1_M9_Survaliancecplx formation of misfoled protein_Yos9p_Hrd1p_Hrd3p | 8 Ubiquitin for Transfer [cytoplasm] + KLMA_60070_OG_M1_M9_misf_G5 [endoplasmic reticulum] → 8 Ubiquitin [cytoplasm] + KLMA 60070 OG M1 M9 misf G6 [cytoplasm] | several | - | - | -
KLMA 60070 OG M1 M9 ERAD sec Dsk2p Rad23p Png1p Uba1p complex | KLMA 60070 OG M1 M9 misf G6 [cytoplasm] → 8 N-acetyl-alpha-D-glucosamine 1-phosphate [cytoplasm] + 29 D-mannose [endoplasmic reticulum] + KLMA 60070 misfolding [cytoplasm] | several | - | - | -
KLMA 60070 OG M1 M8 GNG G4 GOG G2 mature LDSV Arf1p Sec3p Sec5p Sec6p Sec8p Sec10p Sec15p Exo70p Exo84p Sec4p Chc1p Clc1p | H2O [cytoplasm] + GTP [cytoplasm] + KLMA 60070 OG M1 M8 GNG G4 GOG G2 mature[Golgi] [Golgi] → H+ [cytoplasm] + phosphate [cytoplasm] + GDP [cytoplasm] + KLMA_60070_folding [cell envelope] | several | - | - | -
r_1176_6_fwd_complex_formation | KLMA_60070_folding [cell envelope] → r 1176 6 fwd complex [cytoplasm] | several | - | - | -
r_1176_6_rvs_complex_formation | KLMA_60070_folding [cell envelope] → r 1176 6 rvs complex [cytoplasm] | several | - | - | -
Importing KLMA_60073 into v | KLMA 60073 peptide [cytoplasm] → KLMA 60073 peptide [vacuole] | several | - | - | -
export KLMA_60073 subunit from v | KLMA 60073 subunit [vacuole] → KLMA 60073 subunit [cytoplasm] | several | - | - | -
KLMA_60074_Post_translation_PSTA_sec_BIP_NEFS_complex | 15 ATP [cytoplasm] + 15 H2O [cytoplasm] + KLMA 60074 translocate 3 [cytoplasm] → 15 H+ [cytoplasm] + 15 ADP [cytoplasm] + 15 phosphate [cytoplasm] + KLMA_60074 [endoplasmic reticulum] | several | - | - | -
KLMA_60074_Survaliancecplx formation of misfoled protein_Yos9p_Hrd1p_Hrd3p | 8 Ubiquitin for Transfer [cytoplasm] + KLMA_60074_misf_G5 [endoplasmic reticulum] → 8 Ubiquitin [cytoplasm] + KLMA 60074 misf G6 [cytoplasm] | several | - | - | -
KLMA 60074 mature LDSV Arf1p Sec3p Sec5p Sec6p Sec8p Sec10p Sec15p Exo70p Exo84p Sec4p Chc1p Clc1p | H2O [cytoplasm] + GTP [cytoplasm] + KLMA 60074 mature[Golgi] [Golgi] → H+ [cytoplasm] + phosphate [cytoplasm] + GDP [cytoplasm] + KLMA_60074_folding [cell envelope] | several | - | - | -
r_1318_13_complex_formation | KLMA_60074_folding [cell envelope] → r 1318 13 complex [cytoplasm] | several | - | - | -
r_1319_13_fwd_complex_formation | KLMA_60074_folding [cell envelope] → r 1319 13 fwd complex [cytoplasm] | several | - | - | -
r_1319_13_rvs_complex_formation | KLMA_60074_folding [cell envelope] → r 1319 13 rvs complex [cytoplasm] | several | - | - | -
r_1322_5_complex_formation | KLMA_60074_folding [cell envelope] → r 1322 5 complex [cytoplasm] | several | - | - | -
r_1327_13_complex_formation | KLMA_60074_folding [cell envelope] → r 1327 13 complex [cytoplasm] | several | - | - | -
r_1330_13_complex_formation | KLMA_60074_folding [cell envelope] → r 1330 13 complex [cytoplasm] | several | - | - | -
r_1332_8_complex_formation | KLMA_60074_folding [cell envelope] → r 1332 8 complex [cytoplasm] | several | - | - | -
r_1340_5_complex_formation | KLMA_60074_folding [cell envelope] → r 1340 5 complex [cytoplasm] | several | - | - | -
r_1342_13_complex_formation | KLMA_60074_folding [cell envelope] → r 1342 13 complex [cytoplasm] | several | - | - | -
r_1345_8_complex_formation | KLMA_60074_folding [cell envelope] → r 1345 8 complex [cytoplasm] | several | - | - | -
r_1354_13_complex_formation | KLMA_60074_folding [cell envelope] → r 1354 13 complex [cytoplasm] | several | - | - | -
r_1356_11_complex_formation | KLMA_60074_folding [cell envelope] → r 1356 11 complex [cytoplasm] | several | - | - | -
r_1357_14_complex_formation | KLMA_60074_folding [cell envelope] → r 1357 14 complex [cytoplasm] | several | - | - | -
r_1359_5_complex_formation | KLMA_60074_folding [cell envelope] → r 1359 5 complex [cytoplasm] | several | - | - | -
r_1361_13_complex_formation | KLMA_60074_folding [cell envelope] → r 1361 13 complex [cytoplasm] | several | - | - | -
r_1362_8_complex_formation | KLMA_60074_folding [cell envelope] → r 1362 8 complex [cytoplasm] | several | - | - | -
r_1363_14_complex_formation | KLMA_60074_folding [cell envelope] → r 1363 14 complex [cytoplasm] | several | - | - | -
r_1364_13_complex_formation | KLMA_60074_folding [cell envelope] → r 1364 13 complex [cytoplasm] | several | - | - | -
r_1365_13_complex_formation | KLMA_60074_folding [cell envelope] → r 1365 13 complex [cytoplasm] | several | - | - | -
r_1367_14_complex_formation | KLMA_60074_folding [cell envelope] → r 1367 14 complex [cytoplasm] | several | - | - | -
r_1368_11_complex_formation | KLMA_60074_folding [cell envelope] → r 1368 11 complex [cytoplasm] | several | - | - | -
r_1369_13_complex_formation | KLMA_60074_folding [cell envelope] → r 1369 13 complex [cytoplasm] | several | - | - | -
r_1370_5_complex_formation | KLMA_60074_folding [cell envelope] → r 1370 5 complex [cytoplasm] | several | - | - | -
r_1371_13_complex_formation | KLMA_60074_folding [cell envelope] → r 1371 13 complex [cytoplasm] | several | - | - | -
r_1373_13_complex_formation | KLMA_60074_folding [cell envelope] → r 1373 13 complex [cytoplasm] | several | - | - | -
r_1374_13_complex_formation | KLMA_60074_folding [cell envelope] → r 1374 13 complex [cytoplasm] | several | - | - | -
r_1375_13_complex_formation | KLMA_60074_folding [cell envelope] → r 1375 13 complex [cytoplasm] | several | - | - | -
r_1376_13_complex_formation | KLMA_60074_folding [cell envelope] → r 1376 13 complex [cytoplasm] | several | - | - | -
r_1377_14_complex_formation | KLMA_60074_folding [cell envelope] → r 1377 14 complex [cytoplasm] | several | - | - | -
r_1378_14_complex_formation | KLMA_60074_folding [cell envelope] → r 1378 14 complex [cytoplasm] | several | - | - | -
r_1379_13_complex_formation | KLMA_60074_folding [cell envelope] → r 1379 13 complex [cytoplasm] | several | - | - | -
r_1401_13_complex_formation | KLMA_60074_folding [cell envelope] → r 1401 13 complex [cytoplasm] | several | - | - | -
r_1402_13_complex_formation | KLMA_60074_folding [cell envelope] → r 1402 13 complex [cytoplasm] | several | - | - | -
r_1403_13_complex_formation | KLMA_60074_folding [cell envelope] → r 1403 13 complex [cytoplasm] | several | - | - | -
r_1451_3_fwd_complex_formation | KLMA_60074_folding [cell envelope] → r 1451 3 fwd complex [cytoplasm] | several | - | - | -
r_1451_3_rvs_complex_formation | KLMA_60074_folding [cell envelope] → r 1451 3 rvs complex [cytoplasm] | several | - | - | -
r_1453_3_fwd_complex_formation | KLMA_60074_folding [cell envelope] → r 1453 3 fwd complex [cytoplasm] | several | - | - | -
r_1453_3_rvs_complex_formation | KLMA_60074_folding [cell envelope] → r 1453 3 rvs complex [cytoplasm] | several | - | - | -
r_1458_3_fwd_complex_formation | KLMA_60074_folding [cell envelope] → r 1458 3 fwd complex [cytoplasm] | several | - | - | -
r_1458_3_rvs_complex_formation | KLMA_60074_folding [cell envelope] → r 1458 3 rvs complex [cytoplasm] | several | - | - | -
r_1462_2_fwd_complex_formation | KLMA_60074_folding [cell envelope] → r 1462 2 fwd complex [cytoplasm] | several | - | - | -
r_1462_2_rvs_complex_formation | KLMA_60074_folding [cell envelope] → r 1462 2 rvs complex [cytoplasm] | several | - | - | -
r_1463_2_fwd_complex_formation | KLMA_60074_folding [cell envelope] → r 1463 2 fwd complex [cytoplasm] | several | - | - | -
r_1463_2_rvs_complex_formation | KLMA_60074_folding [cell envelope] → r 1463 2 rvs complex [cytoplasm] | several | - | - | -
r_1464_4_fwd_complex_formation | KLMA_60074_folding [cell envelope] → r 1464 4 fwd complex [cytoplasm] | several | - | - | -
r_1464_4_rvs_complex_formation | KLMA_60074_folding [cell envelope] → r 1464 4 rvs complex [cytoplasm] | several | - | - | -
r_1465_3_fwd_complex_formation | KLMA_60074_folding [cell envelope] → r 1465 3 fwd complex [cytoplasm] | several | - | - | -
r_1465_3_rvs_complex_formation | KLMA_60074_folding [cell envelope] → r 1465 3 rvs complex [cytoplasm] | several | - | - | -
r_1468_3_fwd_complex_formation | KLMA_60074_folding [cell envelope] → r 1468 3 fwd complex [cytoplasm] | several | - | - | -
r_1468_3_rvs_complex_formation | KLMA_60074_folding [cell envelope] → r 1468 3 rvs complex [cytoplasm] | several | - | - | -
KLMA_60077_Post_translation_PSTA_sec_BIP_NEFS_complex | 3 ATP [cytoplasm] + 3 H2O [cytoplasm] + KLMA 60077 translocate 3 [cytoplasm] → 3 H+ [cytoplasm] + 3 ADP [cytoplasm] + 3 phosphate [cytoplasm] + KLMA_60077 [endoplasmic reticulum] | several | - | - | -
KLMA_60077_DSB_Survaliancecplx formation of misfoled protein_Yos9p_Hrd1p_Hrd3p | 8 Ubiquitin for Transfer [cytoplasm] + KLMA_60077_DSB_misf_G5 [endoplasmic reticulum] → 8 Ubiquitin [cytoplasm] + KLMA 60077 DSB misf G6 [cytoplasm] | several | - | - | -
KLMA 60077 DSB mature transportFromGolgiToOthercompartment | KLMA 60077 DSB mature[Golgi] [Golgi] → KLMA 60077 folding [cytoplasm] | several | - | - | -
Importing KLMA_60086 into p | KLMA 60086 peptide [cytoplasm] → KLMA 60086 peptide [peroxisome] | several | - | - | -
export KLMA_60086 subunit from p | KLMA 60086 subunit [peroxisome] → KLMA 60086 subunit [cytoplasm] | several | - | - | -
Importing KLMA_60090 into n | KLMA 60090 peptide [cytoplasm] → KLMA 60090 peptide [nucleus] | several | - | - | -
export KLMA_60090 subunit from n | KLMA 60090 subunit [nucleus] → KLMA 60090 subunit [cytoplasm] | several | - | - | -
Importing KLMA_60091 into m | KLMA 60091 peptide [cytoplasm] → KLMA 60091 peptide [mitochondrion] | several | - | - | -
export KLMA_60091 subunit from m | KLMA 60091 subunit [mitochondrion] → KLMA 60091 subunit [cytoplasm] | several | - | - | -
KLMA_60104_Post_translation_PSTA_sec_BIP_NEFS_complex | 11 ATP [cytoplasm] + 11 H2O [cytoplasm] + KLMA 60104 translocate 3 [cytoplasm] → 11 H+ [cytoplasm] + 11 ADP [cytoplasm] + 11 phosphate [cytoplasm] + KLMA_60104 [endoplasmic reticulum] | several | - | - | -
KLMA_60104_Survaliancecplx formation of misfoled protein_Yos9p_Hrd1p_Hrd3p | 8 Ubiquitin for Transfer [cytoplasm] + KLMA_60104_misf_G5 [endoplasmic reticulum] → 8 Ubiquitin [cytoplasm] + KLMA 60104 misf G6 [cytoplasm] | several | - | - | -
KLMA 60104 mature LDSV Arf1p Sec3p Sec5p Sec6p Sec8p Sec10p Sec15p Exo70p Exo84p Sec4p Chc1p Clc1p | H2O [cytoplasm] + GTP [cytoplasm] + KLMA 60104 mature[Golgi] [Golgi] → H+ [cytoplasm] + phosphate [cytoplasm] + GDP [cytoplasm] + KLMA_60104_folding [cell envelope] | several | - | - | -
r_1593_complex_formation | KLMA_60104_folding [cell envelope] → r 1593 complex [cytoplasm] | several | - | - | -
r_1672_complex_formation | KLMA_60104_folding [cell envelope] → r 1672 complex [cytoplasm] | several | - | - | -
r_1682_complex_formation | KLMA_60104_folding [cell envelope] → r 1682 complex [cytoplasm] | several | - | - | -
r_1690_complex_formation | KLMA_60104_folding [cell envelope] → r 1690 complex [cytoplasm] | several | - | - | -
r_1713_complex_formation | KLMA_60104_folding [cell envelope] → r 1713 complex [cytoplasm] | several | - | - | -
r_1716_complex_formation | KLMA_60104_folding [cell envelope] → r 1716 complex [cytoplasm] | several | - | - | -
KLMA_60113 Signal peptidase | H2O [cytoplasm] + KLMA 60113 translocate 3 [cytoplasm] → KLMA_60113 [endoplasmic reticulum] + KLMA_60113_sp [endoplasmic reticulum] | several | - | - | -
KLMA_60113_ERNG_NG_OSTC_complex ER N-glycosylation | 2 Glucose(3)Mannose(9)GlucoseNAc(2)-PP-dolichol [endoplasmic reticulum] + KLMA_60113 [endoplasmic reticulum] → 2 dolichyl phosphate[endoplasmic reticulum] + KLMA_60113_G3M9 [endoplasmic reticulum] | several | - | - | -
KLMA_60113_export sp to cytosol | KLMA_60113_sp [endoplasmic reticulum] → KLMA 60113 sp [cytoplasm] | several | - | - | -
KLMA 60113 M9 ERADM sec Sbh1p Sss1p Ssh1p Cdc48p Ubx2p Ufd1p Npl4p complex | 8 Ubiquitin for Transfer [cytoplasm] + KLMA_60113_M9_misf_G5 [endoplasmic reticulum] → 8 Ubiquitin [cytoplasm] + KLMA 60113 M9 misf G6 [cytoplasm] | several | - | - | -
KLMA 60113 M9 ERAD sec Dsk2p Rad23p Png1p Uba1p complex | KLMA 60113 M9 misf G6 [cytoplasm] → 4 N-acetyl-alpha-D-glucosamine 1-phosphate [cytoplasm] + 14 D-mannose [endoplasmic reticulum] + KLMA 60113 misfolding [cytoplasm] | several | - | - | -
KLMA 60113 M8 GNG G4 mature GLER COPI formation Arf1p Gea1p Gea2p Rer1p Erd2p Cop1p Sec26p Sec27p Sec21p Ret2p Sec28p Ret3p | 2 H2O [cytoplasm] + 2 GTP [cytoplasm] + KLMA 60113 M8 GNG G4 mature[Golgi] [Golgi] → 2 H+ [cytoplasm] + 2 phosphate [cytoplasm] + 2 GDP [cytoplasm] + KLMA 60113 M8 GNG G4 mature COPI G1 [cytoplasm] | several | - | - | -
KLMA 60113 M8 GNG G4 mature GLER COPI uncoating and fission Rer1p Ret2p Cop1p Sec27p Sec21p Bet1p | KLMA 60113 M8 GNG G4 mature COPI G1 [cytoplasm] → KLMA_60113_mature [endoplasmic reticulum] | several | - | - | -
KLMA_60113_M8_GNG_G4_mature_GLER3_final demand | KLMA_60113_mature [endoplasmic reticulum] → KLMA_60113_folding [endoplasmic reticulum membrane] | several | - | - | -
r_0914_complex_formation | KLMA_60113_folding [endoplasmic reticulum membrane] → r 0914 complex [cytoplasm] | several | - | - | -
r_0915_complex_formation | KLMA_60113_folding [endoplasmic reticulum membrane] → r 0915 complex [cytoplasm] | several | - | - | -
Importing KLMA_60114 into n | KLMA 60114 peptide [cytoplasm] → KLMA 60114 peptide [nucleus] | several | - | - | -
export KLMA_60114 subunit from n | KLMA 60114 subunit [nucleus] → KLMA 60114 subunit [cytoplasm] | several | - | - | -
KLMA_60164_Post_translation_PSTA_sec_BIP_NEFS_complex | 7 ATP [cytoplasm] + 7 H2O [cytoplasm] + KLMA 60164 translocate 3 [cytoplasm] → 7 H+ [cytoplasm] + 7 ADP [cytoplasm] + 7 phosphate [cytoplasm] + KLMA_60164 [endoplasmic reticulum] | several | - | - | -
KLMA_60164_Survaliancecplx formation of misfoled protein_Yos9p_Hrd1p_Hrd3p | 8 Ubiquitin for Transfer [cytoplasm] + KLMA_60164_misf_G5 [endoplasmic reticulum] → 8 Ubiquitin [cytoplasm] + KLMA 60164 misf G6 [cytoplasm] | several | - | - | -
KLMA 60164 mature LDSV Arf1p Sec3p Sec5p Sec6p Sec8p Sec10p Sec15p Exo70p Exo84p Sec4p Chc1p Clc1p | H2O [cytoplasm] + GTP [cytoplasm] + KLMA 60164 mature[Golgi] [Golgi] → H+ [cytoplasm] + phosphate [cytoplasm] + GDP [cytoplasm] + KLMA_60164_folding [cell envelope] | several | - | - | -
r_1024_2_complex_formation | KLMA_60164_folding [cell envelope] → r 1024 2 complex [cytoplasm] | several | - | - | -
Importing KLMA_60167 into m | KLMA 60167 peptide [cytoplasm] → KLMA 60167 peptide [mitochondrion] | several | - | - | -
export KLMA_60167 subunit from m | KLMA 60167 subunit [mitochondrion] → KLMA 60167 subunit [cytoplasm] | several | - | - | -
KLMA_60180 Signal peptidase | H2O [cytoplasm] + KLMA 60180 translocate 3 [cytoplasm] → KLMA_60180 [endoplasmic reticulum] + KLMA_60180_sp [endoplasmic reticulum] | several | - | - | -
KLMA_60180_ERNG_NG_OSTC_complex ER N-glycosylation | Glucose(3)Mannose(9)GlucoseNAc(2)-PP-dolichol [endoplasmic reticulum] + KLMA_60180 [endoplasmic reticulum] → dolichyl phosphate[endoplasmic reticulum] + KLMA_60180_G3M9 [endoplasmic reticulum] | several | - | - | -
KLMA_60180_export sp to cytosol | KLMA_60180_sp [endoplasmic reticulum] → KLMA 60180 sp [cytoplasm] | several | - | - | -
KLMA_60180_M9_Survaliancecplx formation of misfoled protein_Yos9p_Hrd1p_Hrd3p | 8 Ubiquitin for Transfer [cytoplasm] + KLMA_60180_M9_misf_G5 [endoplasmic reticulum] → 8 Ubiquitin [cytoplasm] + KLMA 60180 M9 misf G6 [cytoplasm] | several | - | - | -
KLMA 60180 M9 ERAD sec Dsk2p Rad23p Png1p Uba1p complex | KLMA 60180 M9 misf G6 [cytoplasm] → 2 N-acetyl-alpha-D-glucosamine 1-phosphate [cytoplasm] + 7 D-mannose [endoplasmic reticulum] + KLMA 60180 misfolding [cytoplasm] | several | - | - | -
KLMA 60180 M8 GNG G4 mature LDSV Arf1p Sec3p Sec5p Sec6p Sec8p Sec10p Sec15p Exo70p Exo84p Sec4p Chc1p Clc1p | H2O [cytoplasm] + GTP [cytoplasm] + KLMA 60180 M8 GNG G4 mature[Golgi] [Golgi] → H+ [cytoplasm] + phosphate [cytoplasm] + GDP [cytoplasm] + KLMA_60180_folding [cell envelope] | several | - | - | -
r_1321_23_fwd_complex_formation | KLMA_60180_folding [cell envelope] → r 1321 23 fwd complex [cytoplasm] | several | - | - | -
r_1321_23_rvs_complex_formation | KLMA_60180_folding [cell envelope] → r 1321 23 rvs complex [cytoplasm] | several | - | - | -
r_1323_23_fwd_complex_formation | KLMA_60180_folding [cell envelope] → r 1323 23 fwd complex [cytoplasm] | several | - | - | -
r_1323_23_rvs_complex_formation | KLMA_60180_folding [cell envelope] → r 1323 23 rvs complex [cytoplasm] | several | - | - | -
r_1324_23_fwd_complex_formation | KLMA_60180_folding [cell envelope] → r 1324 23 fwd complex [cytoplasm] | several | - | - | -
r_1324_23_rvs_complex_formation | KLMA_60180_folding [cell envelope] → r 1324 23 rvs complex [cytoplasm] | several | - | - | -
r_1331_23_fwd_complex_formation | KLMA_60180_folding [cell envelope] → r 1331 23 fwd complex [cytoplasm] | several | - | - | -
r_1331_23_rvs_complex_formation | KLMA_60180_folding [cell envelope] → r 1331 23 rvs complex [cytoplasm] | several | - | - | -
r_1334_23_fwd_complex_formation | KLMA_60180_folding [cell envelope] → r 1334 23 fwd complex [cytoplasm] | several | - | - | -
r_1334_23_rvs_complex_formation | KLMA_60180_folding [cell envelope] → r 1334 23 rvs complex [cytoplasm] | several | - | - | -
r_1335_23_fwd_complex_formation | KLMA_60180_folding [cell envelope] → r 1335 23 fwd complex [cytoplasm] | several | - | - | -
r_1335_23_rvs_complex_formation | KLMA_60180_folding [cell envelope] → r 1335 23 rvs complex [cytoplasm] | several | - | - | -
r_1336_23_fwd_complex_formation | KLMA_60180_folding [cell envelope] → r 1336 23 fwd complex [cytoplasm] | several | - | - | -
r_1336_23_rvs_complex_formation | KLMA_60180_folding [cell envelope] → r 1336 23 rvs complex [cytoplasm] | several | - | - | -
r_1337_23_fwd_complex_formation | KLMA_60180_folding [cell envelope] → r 1337 23 fwd complex [cytoplasm] | several | - | - | -
r_1337_23_rvs_complex_formation | KLMA_60180_folding [cell envelope] → r 1337 23 rvs complex [cytoplasm] | several | - | - | -
r_1338_23_fwd_complex_formation | KLMA_60180_folding [cell envelope] → r 1338 23 fwd complex [cytoplasm] | several | - | - | -
r_1338_23_rvs_complex_formation | KLMA_60180_folding [cell envelope] → r 1338 23 rvs complex [cytoplasm] | several | - | - | -
r_1339_23_fwd_complex_formation | KLMA_60180_folding [cell envelope] → r 1339 23 fwd complex [cytoplasm] | several | - | - | -
r_1339_23_rvs_complex_formation | KLMA_60180_folding [cell envelope] → r 1339 23 rvs complex [cytoplasm] | several | - | - | -
r_1343_23_fwd_complex_formation | KLMA_60180_folding [cell envelope] → r 1343 23 fwd complex [cytoplasm] | several | - | - | -
r_1343_23_rvs_complex_formation | KLMA_60180_folding [cell envelope] → r 1343 23 rvs complex [cytoplasm] | several | - | - | -
r_1344_23_fwd_complex_formation | KLMA_60180_folding [cell envelope] → r 1344 23 fwd complex [cytoplasm] | several | - | - | -
r_1344_23_rvs_complex_formation | KLMA_60180_folding [cell envelope] → r 1344 23 rvs complex [cytoplasm] | several | - | - | -
r_1350_23_fwd_complex_formation | KLMA_60180_folding [cell envelope] → r 1350 23 fwd complex [cytoplasm] | several | - | - | -
r_1350_23_rvs_complex_formation | KLMA_60180_folding [cell envelope] → r 1350 23 rvs complex [cytoplasm] | several | - | - | -
r_1355_23_fwd_complex_formation | KLMA_60180_folding [cell envelope] → r 1355 23 fwd complex [cytoplasm] | several | - | - | -
r_1355_23_rvs_complex_formation | KLMA_60180_folding [cell envelope] → r 1355 23 rvs complex [cytoplasm] | several | - | - | -
r_1380_21_fwd_complex_formation | KLMA_60180_folding [cell envelope] → r 1380 21 fwd complex [cytoplasm] | several | - | - | -
r_1380_21_rvs_complex_formation | KLMA_60180_folding [cell envelope] → r 1380 21 rvs complex [cytoplasm] | several | - | - | -
r_1381_21_fwd_complex_formation | KLMA_60180_folding [cell envelope] → r 1381 21 fwd complex [cytoplasm] | several | - | - | -
r_1381_21_rvs_complex_formation | KLMA_60180_folding [cell envelope] → r 1381 21 rvs complex [cytoplasm] | several | - | - | -
r_1382_24_fwd_complex_formation | KLMA_60180_folding [cell envelope] → r 1382 24 fwd complex [cytoplasm] | several | - | - | -
r_1382_24_rvs_complex_formation | KLMA_60180_folding [cell envelope] → r 1382 24 rvs complex [cytoplasm] | several | - | - | -
r_1390_23_fwd_complex_formation | KLMA_60180_folding [cell envelope] → r 1390 23 fwd complex [cytoplasm] | several | - | - | -
r_1390_23_rvs_complex_formation | KLMA_60180_folding [cell envelope] → r 1390 23 rvs complex [cytoplasm] | several | - | - | -
r_1398_23_fwd_complex_formation | KLMA_60180_folding [cell envelope] → r 1398 23 fwd complex [cytoplasm] | several | - | - | -
r_1398_23_rvs_complex_formation | KLMA_60180_folding [cell envelope] → r 1398 23 rvs complex [cytoplasm] | several | - | - | -
r_1426_15_fwd_complex_formation | KLMA_60180_folding [cell envelope] → r 1426 15 fwd complex [cytoplasm] | several | - | - | -
r_1426_15_rvs_complex_formation | KLMA_60180_folding [cell envelope] → r 1426 15 rvs complex [cytoplasm] | several | - | - | -
r_1434_15_fwd_complex_formation | KLMA_60180_folding [cell envelope] → r 1434 15 fwd complex [cytoplasm] | several | - | - | -
r_1434_15_rvs_complex_formation | KLMA_60180_folding [cell envelope] → r 1434 15 rvs complex [cytoplasm] | several | - | - | -
r_1562_23_fwd_complex_formation | KLMA_60180_folding [cell envelope] → r 1562 23 fwd complex [cytoplasm] | several | - | - | -
r_1562_23_rvs_complex_formation | KLMA_60180_folding [cell envelope] → r 1562 23 rvs complex [cytoplasm] | several | - | - | -
r_1568_23_fwd_complex_formation | KLMA_60180_folding [cell envelope] → r 1568 23 fwd complex [cytoplasm] | several | - | - | -
r_1568_23_rvs_complex_formation | KLMA_60180_folding [cell envelope] → r 1568 23 rvs complex [cytoplasm] | several | - | - | -
r_1569_23_fwd_complex_formation | KLMA_60180_folding [cell envelope] → r 1569 23 fwd complex [cytoplasm] | several | - | - | -
r_1569_23_rvs_complex_formation | KLMA_60180_folding [cell envelope] → r 1569 23 rvs complex [cytoplasm] | several | - | - | -
r_1585_23_fwd_complex_formation | KLMA_60180_folding [cell envelope] → r 1585 23 fwd complex [cytoplasm] | several | - | - | -
r_1585_23_rvs_complex_formation | KLMA_60180_folding [cell envelope] → r 1585 23 rvs complex [cytoplasm] | several | - | - | -
KLMA_60181_Post_translation_PSTA_sec_BIP_NEFS_complex | 11 ATP [cytoplasm] + 11 H2O [cytoplasm] + KLMA 60181 translocate 3 [cytoplasm] → 11 H+ [cytoplasm] + 11 ADP [cytoplasm] + 11 phosphate [cytoplasm] + KLMA_60181 [endoplasmic reticulum] | several | - | - | -
KLMA_60181_ERNG_NG_OSTC_complex ER N-glycosylation | 4 Glucose(3)Mannose(9)GlucoseNAc(2)-PP-dolichol [endoplasmic reticulum] + KLMA_60181 [endoplasmic reticulum] → 4 dolichyl phosphate[endoplasmic reticulum] + KLMA_60181_G3M9 [endoplasmic reticulum] | several | - | - | -
KLMA_60181_M9_Survaliancecplx formation of misfoled protein_Yos9p_Hrd1p_Hrd3p | 8 Ubiquitin for Transfer [cytoplasm] + KLMA_60181_M9_misf_G5 [endoplasmic reticulum] → 8 Ubiquitin [cytoplasm] + KLMA 60181 M9 misf G6 [cytoplasm] | several | - | - | -
KLMA 60181 M9 ERAD sec Dsk2p Rad23p Png1p Uba1p complex | KLMA 60181 M9 misf G6 [cytoplasm] → 8 N-acetyl-alpha-D-glucosamine 1-phosphate [cytoplasm] + 28 D-mannose [endoplasmic reticulum] + KLMA 60181 misfolding [cytoplasm] | several | - | - | -
KLMA 60181 M8 GNG G4 mature transportFromGolgiToOthercompartment | KLMA 60181 M8 GNG G4 mature[Golgi] [Golgi] → KLMA 60181 folding [mitochondrion] | several | - | - | -
r_0738_2_complex_formation | KLMA 60181 folding [mitochondrion] → r 0738 2 complex [cytoplasm] | several | - | - | -
r_0748_complex_formation | KLMA 60181 folding [mitochondrion] → r 0748 complex [cytoplasm] | several | - | - | -
KLMA_60187 Signal peptidase | H2O [cytoplasm] + KLMA 60187 translocate 3 [cytoplasm] → KLMA_60187 [endoplasmic reticulum] + KLMA_60187_sp [endoplasmic reticulum] | several | - | - | -
KLMA_60187_OG_EROG_Pmt2p_Pmt5p_Pmt1p_Pmt6p_Pmt4p_Pmt3p_complex ER O-glycosylation | dolichyl D-mannosyl phosphate [endoplasmic reticulum] + KLMA_60187 [endoplasmic reticulum] → dolichyl phosphate[endoplasmic reticulum] + KLMA_60187_OG_M1 [endoplasmic reticulum] | several | - | - | -
KLMA_60187_OG_M1_ERNG_NG_OSTC_complex ER N-glycosylation | 10 Glucose(3)Mannose(9)GlucoseNAc(2)-PP-dolichol [endoplasmic reticulum] + KLMA_60187_OG_M1 [endoplasmic reticulum] → 10 dolichyl phosphate[endoplasmic reticulum] + KLMA_60187_OG_M1_G3M9 [endoplasmic reticulum] | several | - | - | -
KLMA_60187_export sp to cytosol | KLMA_60187_sp [endoplasmic reticulum] → KLMA 60187 sp [cytoplasm] | several | - | - | -
KLMA_60187_OG_M1_M9_Survaliancecplx formation of misfoled protein_Yos9p_Hrd1p_Hrd3p | 8 Ubiquitin for Transfer [cytoplasm] + KLMA_60187_OG_M1_M9_misf_G5 [endoplasmic reticulum] → 8 Ubiquitin [cytoplasm] + KLMA 60187 OG M1 M9 misf G6 [cytoplasm] | several | - | - | -
KLMA 60187 OG M1 M9 ERAD sec Dsk2p Rad23p Png1p Uba1p complex | KLMA 60187 OG M1 M9 misf G6 [cytoplasm] → 20 N-acetyl-alpha-D-glucosamine 1-phosphate [cytoplasm] + 71 D-mannose [endoplasmic reticulum] + KLMA 60187 misfolding [cytoplasm] | several | - | - | -
KLMA 60187 OG M1 M8 GNG G4 GOG G2 mature CPYI Gga1p Gga2p Arf1p Apl4p Apl2p Apm1p Aps1p Chc1p Clc1p Pep12p Vps45p Vps5p Swa2p | 4 H2O [cytoplasm] + 4 GTP [cytoplasm] + KLMA 60187 OG M1 M8 GNG G4 GOG G2 mature[Golgi] [Golgi] → 4 H+ [cytoplasm] + 4 phosphate [cytoplasm] + 4 GDP [cytoplasm] + KLMA 60187 OG M1 M8 GNG G4 GOG G2 mature CPY G1 [vacuole] | several | - | - | -
KLMA 60187 OG M1 M8 GNG G4 GOG G2 mature CPYII Vps4p Vps27p Apl6p Aps3p Apm3p Apl5p Vam3p | ATP [cytoplasm] + H2O [cytoplasm] + KLMA 60187 OG M1 M8 GNG G4 GOG G2 mature CPY G1 [vacuole] → H+ [cytoplasm] + ADP [cytoplasm] + phosphate [cytoplasm] + KLMA 60187 folding [vacuole] | several | - | - | -
r_1631_2_fwd_complex_formation | KLMA 60187 folding [vacuole] → r 1631 2 fwd complex [cytoplasm] | several | - | - | -
r_1631_2_rvs_complex_formation | KLMA 60187 folding [vacuole] → r 1631 2 rvs complex [cytoplasm] | several | - | - | -
KLMA_60192_Post_translation_PSTA_sec_BIP_NEFS_complex | 22 ATP [cytoplasm] + 22 H2O [cytoplasm] + KLMA 60192 translocate 3 [cytoplasm] → 22 H+ [cytoplasm] + 22 ADP [cytoplasm] + 22 phosphate [cytoplasm] + KLMA_60192 [endoplasmic reticulum] | several | - | - | -
KLMA_60192_Survaliancecplx formation of misfoled protein_Yos9p_Hrd1p_Hrd3p | 8 Ubiquitin for Transfer [cytoplasm] + KLMA_60192_misf_G5 [endoplasmic reticulum] → 8 Ubiquitin [cytoplasm] + KLMA 60192 misf G6 [cytoplasm] | several | - | - | -
KLMA 60192 mature LDSV Arf1p Sec3p Sec5p Sec6p Sec8p Sec10p Sec15p Exo70p Exo84p Sec4p Chc1p Clc1p | H2O [cytoplasm] + GTP [cytoplasm] + KLMA 60192 mature[Golgi] [Golgi] → H+ [cytoplasm] + phosphate [cytoplasm] + GDP [cytoplasm] + KLMA_60192_folding [cell envelope] | several | - | - | -
r_0177_6_complex_formation | KLMA_60192_folding [cell envelope] → r 0177 6 complex [cytoplasm] | several | - | - | -
KLMA_60198 Signal peptidase | H2O [cytoplasm] + KLMA 60198 translocate 3 [cytoplasm] → KLMA_60198 [endoplasmic reticulum] + KLMA_60198_sp [endoplasmic reticulum] | several | - | - | -
KLMA_60198_export sp to cytosol | KLMA_60198_sp [endoplasmic reticulum] → KLMA 60198 sp [cytoplasm] | several | - | - | -
KLMA_60198_ERADM_sec_Sbh1p_Sss1p_Ssh1p_Cdc48p_Ubx2p_Ufd1p_Npl4p_complex | 8 Ubiquitin for Transfer [cytoplasm] + KLMA_60198_misf_G5 [endoplasmic reticulum] → 8 Ubiquitin [cytoplasm] + KLMA 60198 misf G6 [cytoplasm] | several | - | - | -
KLMA 60198 mature GLER COPI formation Arf1p Gea1p Gea2p Rer1p Erd2p Cop1p Sec26p Sec27p Sec21p Ret2p Sec28p Ret3p | 2 H2O [cytoplasm] + 2 GTP [cytoplasm] + KLMA 60198 mature[Golgi] [Golgi] → 2 H+ [cytoplasm] + 2 phosphate [cytoplasm] + 2 GDP [cytoplasm] + KLMA 60198 mature COPI G1 [cytoplasm] | several | - | - | -
KLMA 60198 mature GLER COPI uncoating and fission Rer1p Ret2p Cop1p Sec27p Sec21p Bet1p | KLMA 60198 mature COPI G1 [cytoplasm] → KLMA_60198_mature [endoplasmic reticulum] | several | - | - | -
KLMA_60198_mature_GLER3_final demand | KLMA_60198_mature [endoplasmic reticulum] → KLMA_60198_folding [endoplasmic reticulum membrane] | several | - | - | -
r_0175_9_complex_formation | KLMA_60198_folding [endoplasmic reticulum membrane] → r 0175 9 complex [cytoplasm] | several | - | - | -
r_1223_4_complex_formation | KLMA_60198_folding [endoplasmic reticulum membrane] → r 1223 4 complex [cytoplasm] | several | - | - | -
r_1225_4_complex_formation | KLMA_60198_folding [endoplasmic reticulum membrane] → r 1225 4 complex [cytoplasm] | several | - | - | -
r_1227_4_complex_formation | KLMA_60198_folding [endoplasmic reticulum membrane] → r 1227 4 complex [cytoplasm] | several | - | - | -
r_1229_4_complex_formation | KLMA_60198_folding [endoplasmic reticulum membrane] → r 1229 4 complex [cytoplasm] | several | - | - | -
r_1231_4_complex_formation | KLMA_60198_folding [endoplasmic reticulum membrane] → r 1231 4 complex [cytoplasm] | several | - | - | -
r_1280_4_complex_formation | KLMA_60198_folding [endoplasmic reticulum membrane] → r 1280 4 complex [cytoplasm] | several | - | - | -
r_1287_4_complex_formation | KLMA_60198_folding [endoplasmic reticulum membrane] → r 1287 4 complex [cytoplasm] | several | - | - | -
r_1290_4_complex_formation | KLMA_60198_folding [endoplasmic reticulum membrane] → r 1290 4 complex [cytoplasm] | several | - | - | -
r_1300_3_complex_formation | KLMA_60198_folding [endoplasmic reticulum membrane] → r 1300 3 complex [cytoplasm] | several | - | - | -
r_1302_4_complex_formation | KLMA_60198_folding [endoplasmic reticulum membrane] → r 1302 4 complex [cytoplasm] | several | - | - | -
sec_SSH1C_complex_formation | KLMA_60198_folding [endoplasmic reticulum membrane] + KLMA_50087_folding [endoplasmic reticulum] → sec_SSH1C_complex [endoplasmic reticulum membrane] | several | - | - | -
sec_Sbh1p_Sss1p_Ssh1p_Cdc48p_Ubx2p_Ufd1p_Npl4p_complex_formation | KLMA_60198_folding [endoplasmic reticulum membrane] + KLMA_50087_folding [endoplasmic reticulum] + KLMA_80337_folding [endoplasmic reticulum membrane] + KLMA_40601_folding [endoplasmic reticulum] + KLMA 60484 folding [cytoplasm] + KLMA 10112 folding [cytoplasm] + KLMA 10812 folding [cytoplasm] → sec_Sbh1p_Sss1p_Ssh1p_Cdc48p_Ubx2p_Ufd1p_Npl4p_complex [endoplasmic reticulum membrane] | several | - | - | -
KLMA_60221_Post_translation_PSTA_sec_BIP_NEFS_complex | 14 ATP [cytoplasm] + 14 H2O [cytoplasm] + KLMA 60221 translocate 3 [cytoplasm] → 14 H+ [cytoplasm] + 14 ADP [cytoplasm] + 14 phosphate [cytoplasm] + KLMA_60221 [endoplasmic reticulum] | several | - | - | -
KLMA_60221_Survaliancecplx formation of misfoled protein_Yos9p_Hrd1p_Hrd3p | 8 Ubiquitin for Transfer [cytoplasm] + KLMA_60221_misf_G5 [endoplasmic reticulum] → 8 Ubiquitin [cytoplasm] + KLMA 60221 misf G6 [cytoplasm] | several | - | - | -
KLMA 60221 mature LDSV Arf1p Sec3p Sec5p Sec6p Sec8p Sec10p Sec15p Exo70p Exo84p Sec4p Chc1p Clc1p | H2O [cytoplasm] + GTP [cytoplasm] + KLMA 60221 mature[Golgi] [Golgi] → H+ [cytoplasm] + phosphate [cytoplasm] + GDP [cytoplasm] + KLMA_60221_folding [cell envelope] | several | - | - | -
r_1318_21_complex_formation | KLMA_60221_folding [cell envelope] → r 1318 21 complex [cytoplasm] | several | - | - | -
r_1319_21_fwd_complex_formation | KLMA_60221_folding [cell envelope] → r 1319 21 fwd complex [cytoplasm] | several | - | - | -
r_1319_21_rvs_complex_formation | KLMA_60221_folding [cell envelope] → r 1319 21 rvs complex [cytoplasm] | several | - | - | -
r_1322_11_complex_formation | KLMA_60221_folding [cell envelope] → r 1322 11 complex [cytoplasm] | several | - | - | -
r_1327_21_complex_formation | KLMA_60221_folding [cell envelope] → r 1327 21 complex [cytoplasm] | several | - | - | -
r_1330_21_complex_formation | KLMA_60221_folding [cell envelope] → r 1330 21 complex [cytoplasm] | several | - | - | -
r_1332_16_complex_formation | KLMA_60221_folding [cell envelope] → r 1332 16 complex [cytoplasm] | several | - | - | -
r_1340_12_complex_formation | KLMA_60221_folding [cell envelope] → r 1340 12 complex [cytoplasm] | several | - | - | -
r_1342_21_complex_formation | KLMA_60221_folding [cell envelope] → r 1342 21 complex [cytoplasm] | several | - | - | -
r_1345_15_complex_formation | KLMA_60221_folding [cell envelope] → r 1345 15 complex [cytoplasm] | several | - | - | -
r_1354_22_complex_formation | KLMA_60221_folding [cell envelope] → r 1354 22 complex [cytoplasm] | several | - | - | -
r_1356_20_complex_formation | KLMA_60221_folding [cell envelope] → r 1356 20 complex [cytoplasm] | several | - | - | -
r_1357_23_complex_formation | KLMA_60221_folding [cell envelope] → r 1357 23 complex [cytoplasm] | several | - | - | -
r_1359_11_complex_formation | KLMA_60221_folding [cell envelope] → r 1359 11 complex [cytoplasm] | several | - | - | -
r_1361_22_complex_formation | KLMA_60221_folding [cell envelope] → r 1361 22 complex [cytoplasm] | several | - | - | -
r_1362_14_complex_formation | KLMA_60221_folding [cell envelope] → r 1362 14 complex [cytoplasm] | several | - | - | -
r_1363_23_complex_formation | KLMA_60221_folding [cell envelope] → r 1363 23 complex [cytoplasm] | several | - | - | -
r_1364_21_complex_formation | KLMA_60221_folding [cell envelope] → r 1364 21 complex [cytoplasm] | several | - | - | -
r_1365_25_complex_formation | KLMA_60221_folding [cell envelope] → r 1365 25 complex [cytoplasm] | several | - | - | -
r_1367_23_complex_formation | KLMA_60221_folding [cell envelope] → r 1367 23 complex [cytoplasm] | several | - | - | -
r_1368_21_complex_formation | KLMA_60221_folding [cell envelope] → r 1368 21 complex [cytoplasm] | several | - | - | -
r_1369_22_complex_formation | KLMA_60221_folding [cell envelope] → r 1369 22 complex [cytoplasm] | several | - | - | -
r_1370_12_complex_formation | KLMA_60221_folding [cell envelope] → r 1370 12 complex [cytoplasm] | several | - | - | -
r_1371_22_complex_formation | KLMA_60221_folding [cell envelope] → r 1371 22 complex [cytoplasm] | several | - | - | -
r_1373_22_complex_formation | KLMA_60221_folding [cell envelope] → r 1373 22 complex [cytoplasm] | several | - | - | -
r_1374_21_complex_formation | KLMA_60221_folding [cell envelope] → r 1374 21 complex [cytoplasm] | several | - | - | -
r_1375_22_complex_formation | KLMA_60221_folding [cell envelope] → r 1375 22 complex [cytoplasm] | several | - | - | -
r_1376_21_complex_formation | KLMA_60221_folding [cell envelope] → r 1376 21 complex [cytoplasm] | several | - | - | -
r_1377_23_complex_formation | KLMA_60221_folding [cell envelope] → r 1377 23 complex [cytoplasm] | several | - | - | -
r_1378_23_complex_formation | KLMA_60221_folding [cell envelope] → r 1378 23 complex [cytoplasm] | several | - | - | -
r_1379_22_complex_formation | KLMA_60221_folding [cell envelope] → r 1379 22 complex [cytoplasm] | several | - | - | -
r_1401_21_complex_formation | KLMA_60221_folding [cell envelope] → r 1401 21 complex [cytoplasm] | several | - | - | -
r_1402_21_complex_formation | KLMA_60221_folding [cell envelope] → r 1402 21 complex [cytoplasm] | several | - | - | -